mannitol cycle in an organism or community that the file does not name
Subsystem of HS (PaulineGHG/aucomana), a genome-scale metabolic model of an organism or community that the file does not name. It holds 3 reactions and 2 genes.

- D-mannitol 1-phosphate + NAD+ ⇌ H+ + β-D-fructofuranose 6-phosphate + NADH in the cytosol. mannitol-1-phosphate 5-dehydrogenase, encoded by EcHS_A3807.
- keto-D-fructose → β-D-fructofuranose in the cytosol. RXN-14515, no gene assigned.
- β-D-fructofuranose + ATP → H+ + β-D-fructofuranose 6-phosphate + ADP in the cytosol. ATP:D-fructose 6-phosphotransferase, encoded by EcHS_A0462.